Fatty acid metabolism - Subtercola endophyticus
KEGG pathway suba01212
Organism: Subtercola endophyticus (Prokaryotes > Bacteria > Actinomycetota > Subtercola)
The steps and any description are KEGG's general ones. This genome's genes are matched to them by orthology.
Class: Pathway map

beta-Oxidation (module M00087, partly present):
Step 1: Palmitoyl-CoA => trans-Hexadec-2-enoyl-CoA. Palmitoyl-CoA + FAD <=> trans-Hexadec-2-enoyl-CoA + FADH2 (R01279, EC 1.3.3.6, 1.3.8.7). Catalysed by acyl-CoA oxidase: LQ955_18595; acyl-CoA dehydrogenase: LQ955_14115.
Step 2: trans-Hexadec-2-enoyl-CoA <=> (S)-3-Hydroxyhexadecanoyl-CoA. (S)-3-Hydroxyhexadecanoyl-CoA <=> trans-Hexadec-2-enoyl-CoA + H2O (R04738, EC 4.2.1.17). Catalysed by enoyl-CoA hydratase: LQ955_14030.
Step 3: (S)-3-Hydroxyhexadecanoyl-CoA <=> 3-Oxopalmitoyl-CoA. Reaction R04737. No gene is listed for this step.
Step 4: 3-Oxopalmitoyl-CoA <=> Tetradecanoyl-CoA + Acetyl-CoA. Tetradecanoyl-CoA + Acetyl-CoA <=> CoA + 3-Oxopalmitoyl-CoA (R03991, EC 2.3.1.16). Catalysed by acetyl-CoA acyltransferase: LQ955_14125, LQ955_05620.
Step 5: Tetradecanoyl-CoA => trans-Tetradec-2-enoyl-CoA. Tetradecanoyl-CoA + FAD <=> trans-Tetradec-2-enoyl-CoA + FADH2 (R03990, EC 1.3.3.6, 1.3.8.7). Catalysed by acyl-CoA oxidase: LQ955_18595; acyl-CoA dehydrogenase: LQ955_14115.
Step 6: trans-Tetradec-2-enoyl-CoA <=> (S)-3-Hydroxytetradecanoyl-CoA. (S)-3-Hydroxytetradecanoyl-CoA <=> trans-Tetradec-2-enoyl-CoA + H2O (R04740, EC 4.2.1.17). Catalysed by enoyl-CoA hydratase: LQ955_14030.
Step 7: (S)-3-Hydroxytetradecanoyl-CoA <=> 3-Oxotetradecanoyl-CoA. Reaction R04739. No gene is listed for this step.
Step 8: 3-Oxotetradecanoyl-CoA <=> Lauroyl-CoA + Acetyl-CoA. Lauroyl-CoA + Acetyl-CoA <=> CoA + 3-Oxotetradecanoyl-CoA (R03858, EC 2.3.1.16). Catalysed by acetyl-CoA acyltransferase: LQ955_14125, LQ955_05620.
Step 9: Lauroyl-CoA => 2-trans-Dodecenoyl-CoA. Lauroyl-CoA + FAD <=> 2-trans-Dodecenoyl-CoA + FADH2 (R03857, EC 1.3.3.6, 1.3.8.7). Catalysed by acyl-CoA oxidase: LQ955_18595; acyl-CoA dehydrogenase: LQ955_14115.
Step 10: 2-trans-Dodecenoyl-CoA <=> (S)-3-Hydroxydodecanoyl-CoA. (S)-3-Hydroxydodecanoyl-CoA <=> 2-trans-Dodecenoyl-CoA + H2O (R04170, EC 4.2.1.17). Catalysed by enoyl-CoA hydratase: LQ955_14030.
Step 11: (S)-3-Hydroxydodecanoyl-CoA <=> 3-Oxododecanoyl-CoA. Reaction R04741. No gene is listed for this step.
Step 12: 3-Oxododecanoyl-CoA <=> Decanoyl-CoA + Acetyl-CoA. Decanoyl-CoA + Acetyl-CoA <=> CoA + 3-Oxododecanoyl-CoA (R04742, EC 2.3.1.16). Catalysed by acetyl-CoA acyltransferase: LQ955_14125, LQ955_05620.
Step 13: Decanoyl-CoA => trans-Dec-2-enoyl-CoA. Decanoyl-CoA + FAD <=> trans-Dec-2-enoyl-CoA + FADH2 (R04754, EC 1.3.3.6, 1.3.8.7). Catalysed by acyl-CoA oxidase: LQ955_18595; acyl-CoA dehydrogenase: LQ955_14115.
Step 14: trans-Dec-2-enoyl-CoA <=> (S)-Hydroxydecanoyl-CoA. (S)-Hydroxydecanoyl-CoA <=> trans-Dec-2-enoyl-CoA + H2O (R04744, EC 4.2.1.17). Catalysed by enoyl-CoA hydratase: LQ955_14030.
Step 15: (S)-Hydroxydecanoyl-CoA <=> 3-Oxodecanoyl-CoA. Reaction R04743. No gene is listed for this step.
Step 16: 3-Oxodecanoyl-CoA <=> Octanoyl-CoA + Acetyl-CoA. Octanoyl-CoA + Acetyl-CoA <=> CoA + 3-Oxodecanoyl-CoA (R03778, EC 2.3.1.16). Catalysed by acetyl-CoA acyltransferase: LQ955_14125, LQ955_05620.
Step 17: Octanoyl-CoA => trans-Oct-2-enoyl-CoA. Octanoyl-CoA + FAD <=> trans-Oct-2-enoyl-CoA + FADH2 (R03777, EC 1.3.3.6, 1.3.8.7). Catalysed by acyl-CoA oxidase: LQ955_18595; acyl-CoA dehydrogenase: LQ955_14115.
Step 18: trans-Oct-2-enoyl-CoA <=> (S)-3-Hydroxyoctanoyl-CoA. (S)-3-Hydroxyoctanoyl-CoA <=> trans-Oct-2-enoyl-CoA + H2O (R04746, EC 4.2.1.17). Catalysed by enoyl-CoA hydratase: LQ955_14030.
Step 19: (S)-3-Hydroxyoctanoyl-CoA <=> 3-Oxooctanoyl-CoA. Reaction R04745. No gene is listed for this step.
Step 20: 3-Oxooctanoyl-CoA <=> Hexanoyl-CoA + Acetyl-CoA. Hexanoyl-CoA + Acetyl-CoA <=> CoA + 3-Oxooctanoyl-CoA (R04747, EC 2.3.1.16). Catalysed by acetyl-CoA acyltransferase: LQ955_14125, LQ955_05620.
Step 21: Hexanoyl-CoA => trans-Hex-2-enoyl-CoA. Hexanoyl-CoA + FAD <=> trans-Hex-2-enoyl-CoA + FADH2 (R04751, EC 1.3.3.6, 1.3.8.7). Catalysed by acyl-CoA oxidase: LQ955_18595; acyl-CoA dehydrogenase: LQ955_14115.
Step 22: trans-Hex-2-enoyl-CoA <=> (S)-Hydroxyhexanoyl-CoA. (S)-Hydroxyhexanoyl-CoA <=> trans-Hex-2-enoyl-CoA + H2O (R04749, EC 4.2.1.17). Catalysed by enoyl-CoA hydratase: LQ955_14030.
Step 23: (S)-Hydroxyhexanoyl-CoA <=> 3-Oxohexanoyl-CoA. Reaction R04748. No gene is listed for this step.
Step 24: 3-Oxohexanoyl-CoA <=> Butanoyl-CoA + Acetyl-CoA. Acetyl-CoA + Butanoyl-CoA <=> CoA + 3-Oxohexanoyl-CoA (R01177, EC 2.3.1.16, 2.3.1.9). Catalysed by acetyl-CoA C-acetyltransferase: LQ955_10670, LQ955_14055, LQ955_14125, LQ955_14945, LQ955_15065; acetyl-CoA acyltransferase: LQ955_14125, LQ955_05620.
Step 25: Butanoyl-CoA <=> Crotonoyl-CoA. Butanoyl-CoA + FAD <=> FADH2 + Crotonoyl-CoA (R01175, EC 1.3.3.6, 1.3.8.7). Catalysed by acyl-CoA oxidase: LQ955_18595; acyl-CoA dehydrogenase: LQ955_14115.
Step 26: Crotonoyl-CoA <=> (S)-3-Hydroxybutanoyl-CoA. (S)-3-Hydroxybutanoyl-CoA <=> Crotonoyl-CoA + H2O (R03026, EC 4.2.1.17). Catalysed by enoyl-CoA hydratase: LQ955_14030.
Step 27: (S)-3-Hydroxybutanoyl-CoA <=> Acetoacetyl-CoA. Reaction R01975. No gene is listed for this step.
Step 28: Acetoacetyl-CoA <=> Acetyl-CoA. 2 Acetyl-CoA <=> CoA + Acetoacetyl-CoA (R00238, EC 2.3.1.16, 2.3.1.9). Catalysed by acetyl-CoA C-acetyltransferase: LQ955_10670, LQ955_14055, LQ955_14125, LQ955_14945, LQ955_15065; acetyl-CoA acyltransferase: LQ955_14125, LQ955_05620.

Fatty acid biosynthesis, initiation (module M00082, partly present):
Step 1: Acetyl-CoA => Malonyl-CoA. ATP + Acetyl-CoA + HCO3- <=> ADP + Orthophosphate + Malonyl-CoA (R00742, EC 6.4.1.2). Catalysed by acetyl-CoA/propionyl-CoA/long-chain acyl-CoA carboxylase, biotin carboxylase, biotin carboxyl carrier protein: LQ955_12000.
Step 2: Malonyl-CoA => Malonyl-[acyl-carrier protein]. Malonyl-CoA + Acyl-carrier protein <=> CoA + Malonyl-[acyl-carrier protein] (R01626, EC 2.3.1.39). Catalysed by [acyl-carrier-protein] S-malonyltransferase: LQ955_05235.
Step 3: From the substrate of step 1: Acetyl-CoA => Acetyl-[acyl-carrier protein]. Reaction R01624. No gene is listed for this step.
Step 4: Acetyl-[acyl-carrier protein] + Malonyl-[acyl-carrier protein] => Acetoacetyl-[acp]. Acetyl-[acyl-carrier protein] + Malonyl-[acyl-carrier protein] <=> Acetoacetyl-[acp] + CO2 + Acyl-carrier protein (R04355, EC 2.3.1.179). Catalysed by 3-oxoacyl-[acyl-carrier-protein] synthase II: LQ955_05220, LQ955_19770.
  Alternative to steps 3-4: Acetyl-CoA + Malonyl-[acyl-carrier protein] => Acetoacetyl-[acp]. Acetyl-CoA + Malonyl-[acyl-carrier protein] <=> Acetoacetyl-[acp] + CoA + CO2 (R10707, EC 2.3.1.180). Catalysed by 3-oxoacyl-[acyl-carrier-protein] synthase III: LQ955_05230.

Further reactions:
  Acetoacetyl-[acp] => (3R)-3-Hydroxybutanoyl-[acyl-carrier protein]. (3R)-3-Hydroxybutanoyl-[acyl-carrier protein] + NADP+ <=> Acetoacetyl-[acp] + NADPH + H+ (R04533, EC 1.1.1.100). Catalysed by 3-oxoacyl-[acyl-carrier protein] reductase: fabG (LQ955_06320), LQ955_09330, LQ955_14120, LQ955_17935.
  Butyryl-[acp] + Malonyl-[acyl-carrier protein] => 3-Oxohexanoyl-[acp]. Butyryl-[acp] + Malonyl-[acyl-carrier protein] <=> 3-Oxohexanoyl-[acp] + CO2 + Acyl-carrier protein (R04952, EC 2.3.1.179). Catalysed by 3-oxoacyl-[acyl-carrier-protein] synthase II: LQ955_05220, LQ955_19770.
  3-Oxohexanoyl-[acp] => (3R)-3-Hydroxyhexanoyl-[acyl-carrier protein]. (3R)-3-Hydroxyhexanoyl-[acyl-carrier protein] + NADP+ <=> 3-Oxohexanoyl-[acp] + NADPH + H+ (R04953, EC 1.1.1.100). Catalysed by 3-oxoacyl-[acyl-carrier protein] reductase: fabG, LQ955_09330, LQ955_14120, LQ955_17935.
  Hexanoyl-[acp] + Malonyl-[acyl-carrier protein] => 3-Oxooctanoyl-[acp]. Hexanoyl-[acp] + Malonyl-[acyl-carrier protein] <=> 3-Oxooctanoyl-[acp] + CO2 + Acyl-carrier protein (R04957, EC 2.3.1.179). Catalysed by 3-oxoacyl-[acyl-carrier-protein] synthase II: LQ955_05220, LQ955_19770.
  3-Oxooctanoyl-[acp] => (3R)-3-Hydroxyoctanoyl-[acyl-carrier protein]. (3R)-3-Hydroxyoctanoyl-[acyl-carrier protein] + NADP+ <=> 3-Oxooctanoyl-[acp] + NADPH + H+ (R04536, EC 1.1.1.100). Catalysed by 3-oxoacyl-[acyl-carrier protein] reductase: fabG, LQ955_09330, LQ955_14120, LQ955_17935.
  Octanoyl-[acp] + Malonyl-[acyl-carrier protein] => 3-Oxodecanoyl-[acp]. Octanoyl-[acp] + Malonyl-[acyl-carrier protein] <=> 3-Oxodecanoyl-[acp] + CO2 + Acyl-carrier protein (R04960, EC 2.3.1.179). Catalysed by 3-oxoacyl-[acyl-carrier-protein] synthase II: LQ955_05220, LQ955_19770.
  3-Oxodecanoyl-[acp] => (3R)-3-Hydroxydecanoyl-[acyl-carrier protein]. (3R)-3-Hydroxydecanoyl-[acyl-carrier protein] + NADP+ <=> 3-Oxodecanoyl-[acp] + NADPH (R04534, EC 1.1.1.100). Catalysed by 3-oxoacyl-[acyl-carrier protein] reductase: fabG, LQ955_09330, LQ955_14120, LQ955_17935.
  Decanoyl-[acp] + Malonyl-[acyl-carrier protein] => 3-Oxododecanoyl-[acp]. Decanoyl-[acp] + Malonyl-[acyl-carrier protein] <=> 3-Oxododecanoyl-[acp] + CO2 + Acyl-carrier protein (R04963, EC 2.3.1.179). Catalysed by 3-oxoacyl-[acyl-carrier-protein] synthase II: LQ955_05220, LQ955_19770.
  3-Oxododecanoyl-[acp] => (3R)-3-Hydroxydodecanoyl-[acyl-carrier protein]. (3R)-3-Hydroxydodecanoyl-[acyl-carrier protein] + NADP+ <=> 3-Oxododecanoyl-[acp] + NADPH + H+ (R04964, EC 1.1.1.100). Catalysed by 3-oxoacyl-[acyl-carrier protein] reductase: fabG, LQ955_09330, LQ955_14120, LQ955_17935.
  Dodecanoyl-[acyl-carrier protein] + Malonyl-[acyl-carrier protein] => 3-Oxotetradecanoyl-[acp]. Dodecanoyl-[acyl-carrier protein] + Malonyl-[acyl-carrier protein] <=> 3-Oxotetradecanoyl-[acp] + CO2 + Acyl-carrier protein (R04726, EC 2.3.1.179). Catalysed by 3-oxoacyl-[acyl-carrier-protein] synthase II: LQ955_05220, LQ955_19770.
  3-Oxotetradecanoyl-[acp] => (3R)-3-Hydroxytetradecanoyl-[acyl-carrier protein]. (3R)-3-Hydroxytetradecanoyl-[acyl-carrier protein] + NADP+ <=> 3-Oxotetradecanoyl-[acp] + NADPH + H+ (R04566, EC 1.1.1.100). Catalysed by 3-oxoacyl-[acyl-carrier protein] reductase: fabG, LQ955_09330, LQ955_14120, LQ955_17935.
  Tetradecanoyl-[acp] + Malonyl-[acyl-carrier protein] => 3-Oxohexadecanoyl-[acp]. Tetradecanoyl-[acp] + Malonyl-[acyl-carrier protein] <=> 3-Oxohexadecanoyl-[acp] + CO2 + Acyl-carrier protein (R04968, EC 2.3.1.179). Catalysed by 3-oxoacyl-[acyl-carrier-protein] synthase II: LQ955_05220, LQ955_19770.
  3-Oxohexadecanoyl-[acp] => (3R)-3-Hydroxypalmitoyl-[acyl-carrier protein]. (3R)-3-Hydroxypalmitoyl-[acyl-carrier protein] + NADP+ <=> 3-Oxohexadecanoyl-[acp] + NADPH + H+ (R04543, EC 1.1.1.100). Catalysed by 3-oxoacyl-[acyl-carrier protein] reductase: fabG, LQ955_09330, LQ955_14120, LQ955_17935.
  (6Z,9Z,12Z,15Z,18Z,21Z)-Tetracosahexaenoyl-CoA => (2E,6Z,9Z,12Z,15Z,18Z,21Z)-Tetracosaheptaenoyl-CoA. (6Z,9Z,12Z,15Z,18Z,21Z)-Tetracosahexaenoyl-CoA + Oxygen <=> (2E,6Z,9Z,12Z,15Z,18Z,21Z)-Tetracosaheptaenoyl-CoA + Hydrogen peroxide (R07934, EC 1.3.3.6). Catalysed by acyl-CoA oxidase: LQ955_18595.
  (6Z,9Z,12Z,15Z,18Z)-Tetracosapentaenoyl-CoA => (2E,6Z,9Z,12Z,15Z,18Z)-Tetracosahexaenoyl-CoA. (6Z,9Z,12Z,15Z,18Z)-Tetracosapentaenoyl-CoA + Oxygen <=> (2E,6Z,9Z,12Z,15Z,18Z)-Tetracosahexaenoyl-CoA + Hydrogen peroxide (R07950, EC 1.3.3.6). Catalysed by acyl-CoA oxidase: LQ955_18595.
  Hexadecanoic acid => Palmitoyl-CoA. ATP + Hexadecanoic acid + CoA <=> AMP + Palmitoyl-CoA + Diphosphate (R01280, EC 6.2.1.3). Catalysed by long-chain-fatty-acid---CoA ligase: LQ955_02845, LQ955_05665, LQ955_07040, LQ955_14155, LQ955_17385.
  Hexadecanoyl-[acp] => 3-Oxostearoyl-[acp]. Hexadecanoyl-[acp] + Malonyl-[acyl-carrier protein] <=> 3-Oxostearoyl-[acp] + Acyl-carrier protein + CO2 (R07762, EC 2.3.1.179). Catalysed by 3-oxoacyl-[acyl-carrier-protein] synthase II: LQ955_05220, LQ955_19770.
  3-Oxostearoyl-[acp] => (3R)-3-Hydroxyoctadecanoyl-[acyl-carrier protein]. 3-Oxostearoyl-[acp] + NADPH + H+ <=> (3R)-3-Hydroxyoctadecanoyl-[acyl-carrier protein] + NADP+ (R07763, EC 1.1.1.100). Catalysed by 3-oxoacyl-[acyl-carrier protein] reductase: fabG, LQ955_09330, LQ955_14120, LQ955_17935.

Modules complete in this genome:
  beta-Oxidation, acyl-CoA synthesis (M00086)
